Valine, leucine and isoleucine degradation - Campylobacter fetus subsp. fetus 82-40
KEGG pathway cff00280
Organism: Campylobacter fetus subsp. fetus 82-40 (Prokaryotes > Bacteria > Campylobacterota > Campylobacter)
Projected from a reference pathway through KEGG orthologs, so not all of it need apply to this organism.
Class: Metabolism > Amino acid metabolism

Reactions:
L-Leucine <=> 4-Methyl-2-oxopentanoate. L-Leucine + 2-Oxoglutarate <=> 4-Methyl-2-oxopentanoate + L-Glutamate (R01090, EC 2.6.1.42). Catalysed by branched-chain amino acid aminotransferase: ilvE (CFF8240_0304).
L-Valine <=> 3-Methyl-2-oxobutanoic acid. L-Valine + 2-Oxoglutarate <=> 3-Methyl-2-oxobutanoic acid + L-Glutamate (R01214, EC 2.6.1.42). Catalysed by branched-chain amino acid aminotransferase: ilvE.
L-Isoleucine <=> (S)-3-Methyl-2-oxopentanoic acid. L-Isoleucine + 2-Oxoglutarate <=> (S)-3-Methyl-2-oxopentanoic acid + L-Glutamate (R02199, EC 2.6.1.42). Catalysed by branched-chain amino acid aminotransferase: ilvE.
